One subsystem of AGORA2 Enterococcus faecium C68, a genome-scale metabolic model of Enterococcus faecium C68, version 2.01: 13 reactions and 15 genes.

1. NAD Kinase, EC 2.7.1.23
   ATP + NAD+ -> ADP + H+ + NADP+  (cytosol)
   Genes: E6A31_RS11660 [WP_002289847.1] or EFXG_RS13220

2. NAD kinase (dTTP), EC 2.7.1.23
   dTTP + NAD+ -> dTDP + H+ + NADP+  (cytosol)
   Genes: EFXG_RS13220 or E6A31_RS11660 [WP_002289847.1]

3. nicotinamide-nucleotide adenylyltransferase, EC 2.7.7.1, 2.7.7.18
   ATP + H+ + NMN -> NAD+ + Diphosphate  (cytosol)
   Genes: EFXG_RS08985

4. NMN phosphatase, EC 3.1.3.2
   ADP + H+ + NMN -> ATP + N-Ribosylnicotinamide  (cytosol)
   Genes: EFXG_RS05355

5. Purine-Nucleoside Phosphorylase, EC 2.4.2.-, 2.4.2.1
   phosphate + N-Ribosylnicotinamide <-> H+ + Nicotinamide + alpha-D-Ribose 1-phosphate  (cytosol)
   Genes: (EFXG_RS01355 or EFXG_RS01350) or (WP_002317031.1 or E6A31_RS00285 [WP_002289198.1])

6. nicotinamidase, EC 3.5.1.19
   H2O + Nicotinamide -> Nicotinate + Ammonium  (cytosol)
   Genes: EFXG_RS03435

7. NAPRTase, EC 2.4.2.11
   H+ + Nicotinate + 5-Phospho-alpha-D-ribose 1-diphosphate -> Nicotinate D-ribonucleotide + Diphosphate  (cytosol)
   Genes: E6A31_RS10735 [WP_002287304.1] or EFXG_RS12615

8. Nicotinate-Nucleotide Adenylyltransferase, EC 2.7.7.1, 2.7.7.18
   ATP + H+ + Nicotinate D-ribonucleotide -> Deamino-NAD+ + Diphosphate  (cytosol)
   Genes: 565664.3.2249.peg

9. NAD synthase (nh3), EC 6.3.1.5, 6.3.5.1
   ATP + Deamino-NAD+ + Ammonium -> AMP + H+ + NAD+ + Diphosphate  (cytosol)
   Genes: 565664.3.2170.peg

10. NAD Synthase (Glutamine-Hydrolysing), EC 6.3.5.1
   ATP + Deamino-NAD+ + L-glutamine + H2O -> AMP + L-glutamate + H+ + NAD+ + Diphosphate  (cytosol)
   Genes: purS [WP_002295474.1]

11. Nicotinate-nucleotide dimethylbenzimidazole phosphoribosyltransferase, EC 2.4.2.21
   5,6-Dimethylbenzimidazole + Nicotinate D-ribonucleotide -> N1-(5-Phospho-alpha-D-ribosyl)-5,6-dimethylbenzimidazole + H+ + Nicotinate  (cytosol)

12. nucleotide phosphatase, EC 2.4.2.1
   H+ + Nicotinate + alpha-D-Ribose 1-phosphate <-> Nicotinate D-ribonucleoside + phosphate  (cytosol)
   Genes: (EFXG_RS01355 or EFXG_RS01350) or (WP_002317031.1 or E6A31_RS00285 [WP_002289198.1])

13. NADH peroxidase
   Hydrogen peroxide + H+ + NADH -> 2 H2O + NAD+  (cytosol)
   Genes: EFXG_RS02625 or EFXG_RS02625

Genes: E6A31_RS11660, EFXG_RS13220, 565664.3.2170.peg, purS, E6A31_RS10735, EFXG_RS12615, EFXG_RS08985, EFXG_RS05355, EFXG_RS03435, 565664.3.2249.peg, EFXG_RS01355, EFXG_RS01350, WP_002317031.1, E6A31_RS00285, EFXG_RS02625

Subsystem: NAD metabolism